RBA model of TFA model of The Consensus Genome-Scale Metabolic Model of Yeast (SchubertP/DeleteriousGenes): Transport [e, ce]
Organism: Saccharomyces cerevisiae S288C
4 reactions and 2 genes.

1. zymosterol transport (iso1)
   zymosterol [extracellular] => zymosterol [cell envelope] + flux forward coupling for R_tx_zymst_e2ce [cytoplasm] + fwd efficiency tx_zymst_e2ce_iso1_enzyme [cytoplasm]
   Genes: PDR11 [YIL013C]
   Evidence: PMID 12077145
   MetaNetX MNXR105285

2. zymosterol transport (rev) (iso1)
   zymosterol [cell envelope] => zymosterol [extracellular] + flux reverse coupling for R_tx_zymst_e2ce [cytoplasm] + rev efficiency tx_zymst_e2ce_iso1_enzyme [cytoplasm]
   Genes: PDR11 [YIL013C]
   Evidence: PMID 12077145
   MetaNetX MNXR105285

3. zymosterol transport (iso2)
   zymosterol [extracellular] => zymosterol [cell envelope] + flux forward coupling for R_tx_zymst_e2ce [cytoplasm] + fwd efficiency tx_zymst_e2ce_iso2_enzyme [cytoplasm]
   Genes: AUS1 [YOR011W]
   Evidence: PMID 12077145
   MetaNetX MNXR105285

4. zymosterol transport (rev) (iso2)
   zymosterol [cell envelope] => zymosterol [extracellular] + flux reverse coupling for R_tx_zymst_e2ce [cytoplasm] + rev efficiency tx_zymst_e2ce_iso2_enzyme [cytoplasm]
   Genes: AUS1 [YOR011W]
   Evidence: PMID 12077145
   MetaNetX MNXR105285